One subsystem of Path2Models BMID000000141576, a genome-scale metabolic model of Listeria monocytogenes serovar 1/2a (strain ATCC BAA-679 / EGD-e): 1 reaction and 4 genes.
The model assigns no subsystems; reactions are grouped by the KEGG pathway of their KEGG reaction, so a group may be only a fragment of its pathway. Arrows are two-way because the pipeline did not curate directions.

1. R07671, EC 2.7.1.69
   ascorbate + Protein N(pi)-phospho-L-histidine <=> Protein histidine + L-ascorbate-6-phosphate  (intracellular)
   Genes: ulaA [lmo1971] or lmo1972 or lmo1973 or ulaA [lmo2649] or lmo2650

Genes: ulaA, lmo1972, lmo1973, lmo2650

Subsystem: Ascorbate and aldarate metabolism